KBase model GCF_000217675.1: Glutathione metabolism
Organism: Vibrio anguillarum 775
4 reactions and 9 genes.
The model file names no subsystems; reactions are grouped by the subsystem or pathway that their identifiers have in BiGG, VMH, KEGG or MetaCyc, so a group may be only a fragment of its pathway.

- H2O + Cys-Gly <-> Glycine + L-Cysteine in the cytosol. L-cysteinylglycine dipeptidase (EC 3.4.11.1, 3.4.11.2, 3.4.11.23), encoded by VAA_RS04515 or VAA_RS03385 or VAA_RS08320 or VAA_RS04430 or VAA_RS02870 or VAA_RS11345 or VAA_RS02870.
- ATP + Glycine + gamma-Glutamylcysteine -> ADP + Phosphate + GSH + H+ in the cytosol. gamma-L-Glutamyl-L-cysteine:glycine ligase (ADP-forming) (EC 6.3.2.3), encoded by VAA_RS13120.
- NADP + 2 GSH <-> NADPH + H+ + Oxidized glutathione in the cytosol. glutathione:NADP+ oxidoreductase (EC 1.6.4.2, 1.8.1.7), encoded by VAA_RS01670.
- ATP + L-Glutamate + L-Cysteine -> ADP + Phosphate + H+ + gamma-Glutamylcysteine in the cytosol. L-Glutamate:L-cysteine gamma-ligase (ADP-forming) (EC 6.3.2.2), encoded by VAA_RS12460.